Cholesterol metabolism in Clostridium botulinum B1 str Okra
Subsystem of AGORA2 Clostridium botulinum B1 str Okra, a genome-scale metabolic model of Clostridium botulinum B1 str Okra, version 2.01. It holds 5 reactions and 5 genes.

1. Dimethylallyltranstransferase (DMATT), EC 2.5.1.1
   Dimethylallyl diphosphate + Isopentenyl diphosphate → Geranyl diphosphate + Diphosphate  (cytosol)
   Genes: unknown genes and CLD_RS09305 and unknown gene

2. Geranyltranstransferase (GRTT), EC 2.5.1.10
   Geranyl diphosphate + Isopentenyl diphosphate → Farnesyl diphosphate + Diphosphate  (cytosol)
   Genes: unknown genes and CLD_RS09305) or CLD_RS09305

3. Farnesyltranstransferase (FRTT), EC 2.5.1.29
   Farnesyl diphosphate + Isopentenyl diphosphate → 2-trans,6-trans,10-trans-geranylgeranyl diphosphate(3-) + Diphosphate  (cytosol)
   Genes: CLD_RS02200

4. Farnesyltranstransferase (Trans, Trans, Cis-Geranylgeranyl Diphosphate-Generating) (FT), EC 2.5.1.-
   Farnesyl diphosphate + Isopentenyl diphosphate → Diphosphate + trans,trans,cis-Geranylgeranyl diphosphate  (cytosol)
   Genes: CLD_RS06945 or CLD_RS11920

5. Squalene epoxidase (nad[c]) (SQLE)
   H+ + NADH + O2 + squalene → (S)-2,3-epoxysqualene + H2O + NAD+  (cytosol)
   Genes: WP_003400708.1

Genes: CLD_RS09305, CLD_RS02200, CLD_RS06945, CLD_RS11920, WP_003400708.1